One subsystem of 1737424.61 (emmamglass/ProbioticsAndWomensHealth), a genome-scale metabolic model of Blautia massiliensis (ex Durand et al. 2017): 11 reactions and 4 genes.
The model file names no subsystems; reactions are grouped by the subsystem or pathway that their identifiers have in BiGG, VMH, KEGG or MetaCyc, so a group may be only a fragment of its pathway.
Gene identifiers with a prefix, such as rum:CK1_13050, appear to be sequence matches in KEGG and can belong to other species.

1. rxn07573, EC 1.1.1.-
   3-Oxostearoyl-CoA + NADPH + H+ <=> 3-Hydroxystearoyl-CoA + NADP  (cytosol)
   Genes: rum:CK1_13050 or rum:CK1_08630 or rum:CK1_15600

2. rxn11714, EC 3.1.2.2
   (5Z,8Z,11Z,14Z,17Z)-Icosapentaenoyl-CoA + H2O => Eicosapentaenoic acid + CoA + H+  (cytosol)
   Genes: rst:ATY39_10555

3. rxn11717, EC 3.1.2.2
   8,11,14-Icosatrienoyl-CoA + H2O => 8,11,14-Icosatrienoate + CoA + H+  (cytosol)
   Genes: rst:ATY39_10555

4. Arachidoyl-Coa Hydrolase, EC 3.1.2.2
   Icosanoyl-CoA + H2O => Arachidic acid + CoA + H+  (cytosol)
   Genes: rst:ATY39_10555

5. Oleoyl-CoA hydrolase, EC 3.1.2.-, 3.1.2.2
   Oleoyl-CoA + H2O => Oleate + CoA + H+  (cytosol)
   Genes: rst:ATY39_10555

6. rxn11713, EC 3.1.2.2
   alpha-Linolenoyl-CoA + H2O => Linolenate + CoA + H+  (cytosol)
   Genes: rst:ATY39_10555

7. Stearoyl-CoA hydrolase, EC 3.1.2.2
   strcoa + H2O => ocdca + CoA + H+  (cytosol)
   Genes: rst:ATY39_10555

8. rxn11715, EC 3.1.2.2
   (4Z,7Z,10Z,13Z,16Z,19Z)-Docosahexaenoyl-CoA + H2O => Docosahexaenoic acid + CoA + H+  (cytosol)
   Genes: rst:ATY39_10555

9. LINOLEOYL-RXN, EC 3.1.2.-, 3.1.2.2
   Linoleoyl-CoA + H2O => Linoleate + CoA + H+  (cytosol)
   Genes: rst:ATY39_10555

10. rxn11716, EC 3.1.2.2
   gamma-Linolenoyl-CoA + H2O => Gamolenic acid + CoA + H+  (cytosol)
   Genes: rst:ATY39_10555

11. R08183, EC 3.1.2.2
   Arachidonyl-CoA + H2O => Arachidonate + CoA + H+  (cytosol)
   Genes: rst:ATY39_10555

Genes: rum:CK1_13050, rum:CK1_08630, rum:CK1_15600, rst:ATY39_10555

Subsystem: Biosynthesis of unsaturated fatty acids